model (chan-csu/OptForce_Bdoh), a genome-scale metabolic model of an organism or community that the file does not name: subsystems with one or two reactions (part 1 of 2)
The model file names no subsystems; reactions are grouped by the subsystem or pathway that their identifiers have in BiGG, VMH, KEGG or MetaCyc, so a group may be only a fragment of its pathway.

L-threonine degradation V
- L-Threonine => 2-Oxobutyrate + NH3. L-threonine ammonia-lyase, encoded by CLAU_3521.

Nicotinate and nicotinamide metabolism
- H2O + Nicotinate ribonucleotide => Nicotinate D-ribonucleoside + Phosphate. Nicotinate D-ribonucleotide phosphohydrolase, encoded by CLAU_2429.

adenine salvage
- H+ + H2O + Adenine <=> NH3 + HYXN. Adenine aminohydrolase, encoded by CLAU_0441 or CLAU_0658 or CLAU_0955.

superpathway of bacteriochlorophyll a biosynthesis
- H2O + ATP + Protoporphyrin + Mg => 3 H+ + Phosphate + Mg-protoporphyrin IX + ADP. Mg-protoporphyrin IX magnesium-lyase, encoded by CLAU_3297.

enterobacterial common antigen biosynthesis
- UDP-N-acetylglucosamine <=> UDP-N-acetyl-D-mannosamine. UDP-N-acetyl-D-glucosamine 2-epimerase, no gene assigned.
- UDP-N-acetylglucosamine + (2Z,6Z,10Z,14Z,18Z,22Z,26Z,30Z,34E,38E)-3,7,11,15,19,23,27,31,35,39,43-undecamethyltetratetraconta-2,6,10,14,18,22,26,30,34,38,42-undecaen-1-yl phosphate <=> Undecaprenyl diphospho N-acetyl-glucosamine + UMP. UDP-N-acetylglucosamine:undecaprenylphosphate N-acetylglucosamine -1-phosphate transferase, encoded by CLAU_2282 and CLAU_2283.

oleate beta-oxidation (reductase-dependent, yeast)
- H+ + NADPH + (2E,4E)-tetradeca-2,4-dienoyl-CoA => (3E)-tetradec-3-enoyl-CoA + NADP. 2-trans,4-trans-tetradecadienoyl-CoA reductase, no gene assigned.

L-arginine degradation VI (arginase 2 pathway)
- H+ + H2O + 1-Pyrroline-5-carboxylate <=> L-Glutamate5-semialdehyde. L-glutamate 5-semialdehyde dehydratase (spontaneous), no gene assigned.

pyrimidine ribonucleosides salvage II
- H+ + H2O + Cytidine <=> NH3 + Uridine. Cytidine aminohydrolase, encoded by CLAU_3828.

protocatechuate degradation II (ortho-cleavage pathway)
- H+ + 4-Carboxymuconolactone <=> 3-oxoadipate-enol-lactone + CO2. 4-Carboxymuconolactone carboxy-lyase, no gene assigned.

L-arginine degradation VII (arginase 3 pathway)
- H2O + L-Arginine <=> Urea + Ornithine. L-Arginine amidinohydrolase, encoded by CLAU_0279.

fatty acid salvage
- ATP + CoA + Decanoate => PPi + AMP + Decanoyl-CoA. fatty-acid--CoA ligase (decanoate), peroxisomal, encoded by CLAU_1737.

L-selenocysteine biosynthesis II (archaea and eukaryotes)
- H2O + ATP + Selenide <=> Phosphate + AMP + Selenophosphate. ATP:selenide, water phosphotransferase, encoded by CLAU_2760.

poly(ribitol phosphate) wall teichoic acid biosynthesis I (B. subtilis)
- H+ + CTP + Glycerol-3-phosphate <=> PPi + CDPglycerol. CTP:sn-glycerol-3-phosphate cytidylyltransferase, no gene assigned.
- UDP-N-acetyl-D-mannosamine + Undecaprenyl diphospho N-acetyl-glucosamine <=> H+ + UDP + N-Acetyl-beta-D-mannosaminyl-1,4-N-acetyl-D- glucosaminyldiphosphoundecaprenol. UDP-N-acetyl-D-mannosamine:N-acetyl-beta-D-, encoded by CLAU_1261.

L-alanine degradation I
- L-Alanine <=> D-Alanine. L-Alanine racemase, encoded by CLAU_1101.

sulfolactate degradation III
- 2-Oxoglutarate + L-Cysteate => L-Glutamate + 3-Sulfopyruvate. L-Cysteate:2-oxoglutarate aminotransferase, encoded by CLAU_1188 or CLAU_0207 or CLAU_0901 or CLAU_1310 or CLAU_2472 or CLAU_3333.

Cysteine and methionine metabolism
- 2-Oxoglutarate + L-Methionine <=> L-Glutamate + 4-methylthio 2-oxobutyrate. 2-keto-4-methylthiobutyrate transamination, no gene assigned.

lipoate salvage II
- H+ + ATP + (R)-Lipoic acid <=> PPi + Lipoyl-AMP. ATP:lipoate adenylyltransferase, no gene assigned.

reductive TCA cycle I
- ATP + CoA + Succinate <=> Phosphate + ADP + Succinyl-CoA. Succinate:CoA ligase (ADP-forming), encoded by CLAU_0413.

superpathway of L-asparagine biosynthesis
- H2O + ATP + L-Aspartate + L-Glutamine => H+ + PPi + AMP + L-Glutamate + L-Asparagine. L-aspartate:L-glutamine amido-ligase (AMP-forming), no gene assigned.

reductive TCA cycle II
- (3S)-Citryl-CoA => Acetyl-CoA + Oxaloacetate. (3S)-Citryl-CoA oxaloacetate-lyase, no gene assigned.

L-isoleucine degradation II
- NAD + 2-methyl butanol-1 => H+ + NADH + 2-Methylbutanal. RXN-7694, encoded by CLAU_0030 or CLAU_1040 or CLAU_1460 or CLAU_1764 or CLAU_1766 or CLAU_1794 or CLAU_2382 or CLAU_3196 or CLAU_3514 or CLAU_3655 or CLAU_3656 or CLAU_3861.

L-leucine degradation III
- NAD + Isoamyl alcohol <=> H+ + NADH + 3-Methylbutanal. 3-Methylbutanol:NAD(P) oxidoreductase, encoded by CLAU_0030 or CLAU_1040 or CLAU_1460 or CLAU_1764 or CLAU_1766 or CLAU_1794 or CLAU_2382 or CLAU_3196 or CLAU_3514 or CLAU_3655 or CLAU_3656 or CLAU_3861.

trans-4-hydroxy-L-proline degradation I
- 4-Hydroxy-2-Oxoglutarate => Pyruvate + Glyoxalate. 4-Hydroxy-2-oxoglutarate glyoxylate-lyase, encoded by CLAU_3171 or CLAU_3358.

D-glucarate degradation I
- Glucarate <=> H2O + 5-Dehydro-4-deoxy-D-glucarate. D-Glucarate hydro-lyase, encoded by CLAU_0789.

guanylyl molybdenum cofactor biosynthesis
- H+ + GTP + Mo-molybdopterin <=> PPi + MGD. GTP:molybdenum cofactor guanylyltransferase, no gene assigned.

galactitol degradation
- D-Tagatose 1,6-biphosphate => Glycerone-phosphate + Glyceraldehyde3-phosphate. D-Tagatose 1,6-bisphosphate triosephosphate lyase, encoded by CLAU_2131.

biotin-carboxyl carrier protein assembly
- ATP + BIOT + 3-methylcrotonoyl-CoA-carboxylase-lysine => H+ + PPi + AMP + BCCP-biotin-monomers. Biotin holoenzyme synthetase, encoded by CLAU_0720.
- 2 BCCP-biotin-monomers <=> BCCP-dimers. RXN-7101, no gene assigned.

L-tryptophan degradation V (side chain pathway)
- NAD + (1R)-1-(1H-indol-3-yl)ethane-1,2-diol => H+ + NADH + 3-Indoleglycolaldehyde. RXN-5424, encoded by CLAU_0030 or CLAU_1040 or CLAU_1460 or CLAU_1764 or CLAU_1766 or CLAU_1794 or CLAU_2382 or CLAU_3196 or CLAU_3514 or CLAU_3655 or CLAU_3656 or CLAU_3861.

10-cis-heptadecenoyl-CoA degradation (yeast)
- H+ + NADPH + (2E,4Z)-undeca-2,4-dienoyl-CoA => NADP + (3E)-undec-3-enoyl-CoA. RXN-14776, no gene assigned.

thiamine salvage III
- ATP + Thiamin <=> H+ + AMP + TPP. ATP:thiamin pyrophosphotransferase, encoded by CLAU_3264.

gamma-linolenate biosynthesis II (animals)
- ATP + CoA + Linoleate => PPi + AMP + Linoleoyl-CoA. RXN-9673, encoded by CLAU_1737.

pyrimidine deoxyribonucleotide phosphorylation
- ATP + dCMP <=> ADP + dCDP. ATP:CMP phosphotransferase, encoded by CLAU_0211.

heme b biosynthesis II (anaerobic)
- 4 H+ + UroporphyrinogenIII <=> 4 CO2 + CoproporphyrinogenIII. Uroporphyrinogen-III carboxy-lyase, encoded by CLAU_0135 or CLAU_0136 or CLAU_0146 or CLAU_0149 or CLAU_0196 or CLAU_1001 or CLAU_1329 or CLAU_2766 or CLAU_2771 or CLAU_3949 or CLAU_3950 or CLAU_0183 or CLAU_0184 or CLAU_0189.

S-adenosyl-L-methionine cycle I
- H2O + S-Adenosyl-homocysteine => Adenine + S-Ribosylhomocysteine. S-Adenosyl-L-homocysteine homocysteinylribohydrolase, encoded by CLAU_3078.
- S-Ribosylhomocysteine <=> Homocysteine + 4-5-dihydroxy-2-3-pentanedione. S-(5-deoxy-D-ribos-5-yl)-L-homocysteine homocysteine-lyase, encoded by CLAU_0394.

L-lysine biosynthesis IV
- H2O + 2-Oxoglutarate + Acetyl-CoA => H+ + CoA + Homocitrate. 2-Hydroxybutane-1,2,4-tricarboxylate 2-oxoglutarate-lyase, encoded by CLAU_2510 and CLAU_2509.
- Homocitrate <=> H2O + cis-Homoaconitate. 2-Hydroxybutane-1,2,4-tricarboxylate hydro-lyase, no gene assigned.

L-ascorbate degradation I (bacterial, anaerobic)
- L-Ascorbate + Hpr-pi-phospho-L-histidines => L-Ascorbate 6-phosphate + -His-. L-ascorbate transport via PEP:Pyr PTS, encoded by CLAU_3334.

L-arabinose degradation I
- L-ribulose-5-phosphate <=> D-Xylulose5-phosphate. L-ribulose-5-phosphate 4-epimerase, encoded by CLAU_2175.
- ALPHA-L-ARABINOSE <=> L-Ribulose. L-Arabinose ketol-isomerase, encoded by CLAU_2174.

ketogenesis
- NAD + (R)-3-Hydroxybutanoate => H+ + NADH + Acetoacetate. (R)-3-Hydroxybutanoate:NAD+ oxidoreductase, encoded by CLAU_1697.

superpathway of seleno-compound metabolism
- Selenide + O-Acetyl-L-serine => H+ + Selenocysteine + Acetate. O3-Acetyl-L-serine acetate-lyase (adding hydrogen sulfide), no gene assigned.

purine ribonucleosides degradation
- Ribose 1-phosphate <=> ribose-5-phosphate. D-Ribose 1,5-phosphomutase, encoded by CLAU_3831.

phospholipid remodeling (phosphatidylethanolamine, yeast)
- H2O + Glycerophosphoethanolamine => H+ + Glycerol-3-phosphate + Aminoethanol. sn-Glycero-3-phosphoethanolamine glycerophosphohydrolase, encoded by CLAU_0258.

L-cysteine biosynthesis IX (Trichomonas vaginalis)
- NAD + 3-Phosphoglycerate <=> H+ + NADH + 3-Phosphonooxypyruvate. 3-Phospho-D-glycerate:NAD+ 2-oxidoreductase, encoded by CLAU_1027 or CLAU_1138 or CLAU_1205 or CLAU_1332 or CLAU_1990 or CLAU_2158 or CLAU_3166 or CLAU_3170.
- L-Glutamate + 3-Phosphonooxypyruvate => 2-Oxoglutarate + phosphoserine. 3-Phosphoserine:2-oxoglutarate aminotransferase, encoded by CLAU_1189.

menaquinol-7 biosynthesis
- H+ + 1-4-Dihydroxy-2-naphthoate + all-trans-Heptaprenyl diphosphate <=> PPi + CO2 + 2-[(2E,6E,10E,14E,18E,22E)-3,7,11,15,19,23,27-heptamethyloctacosa-2,6,10,14,18,22,26-heptaen-1-yl]naphthalene-1,4-diol. RXN-9190, encoded by CLAU_1826.
- S-Adenosyl-L-methionine + 2-[(2E,6E,10E,14E,18E,22E)-3,7,11,15,19,23,27-heptamethyloctacosa-2,6,10,14,18,22,26-heptaen-1-yl]naphthalene-1,4-diol => H+ + S-Adenosyl-homocysteine + 2-[(2E,6E,10E,14E,18E,22E)-3,7,11,15,19,23,27-heptamethyloctacosa-2,6,10,14,18,22,26-heptaen-1-yl]-3-methylnaphthalene-1,4-diol. RXN-9191, encoded by CLAU_1828.

suberin monomers biosynthesis
- H2O + Palmitoyl-CoA => H+ + CoA + Palmitate. Palmitoyl-CoA hydrolase, encoded by CLAU_0691.

nicotine biosynthesis
- L-Aspartate + O2 => H+ + H2O2 + Iminoaspartate. L-aspartate oxidase, no gene assigned.
- Glycerone-phosphate + Iminoaspartate <=> 2 H2O + Phosphate + Quinolinate. quinolinate synthase, encoded by CLAU_0482.

menaquinol-6 biosynthesis
- S-Adenosyl-L-methionine + 2-[(2E,6E,10E,14E,18E)-3,7,11,15,19,23-hexamethyltetracosa-2,6,10,14,18,22-hexaen-1-yl]naphthalene-1,4-diol => H+ + S-Adenosyl-homocysteine + Menaquinol6. RXN-9220, encoded by CLAU_1828.

coenzyme M biosynthesis I
- H2O + (2R)-Phosphosulfolactate => Phosphate + (2R)-3-Sulfolactate. (R)-2-phospho-3-sulfolactate phosphohydrolase, encoded by CLAU_1969.

L-phenylalanine degradation III
- NAD + 2-phenylethanol => H+ + NADH + alpha-Tolualdehyde. Phenylethylalcohol:NAD+ oxidoreductase, encoded by CLAU_0030 or CLAU_1040 or CLAU_1460 or CLAU_1764 or CLAU_1766 or CLAU_1794 or CLAU_2382 or CLAU_3196 or CLAU_3514 or CLAU_3655 or CLAU_3656 or CLAU_3861.

L-methionine degradation III
- NAD + 3-hydroxypropyl methyl sulfide => H+ + NADH + MTAL. RXN-7706, encoded by CLAU_0030 or CLAU_1040 or CLAU_1460 or CLAU_1764 or CLAU_1766 or CLAU_1794 or CLAU_2382 or CLAU_3196 or CLAU_3514 or CLAU_3655 or CLAU_3656 or CLAU_3861.

acetoacetate degradation (to acetyl CoA)
- 2 Acetyl-CoA <=> CoA + Acetoacetyl-CoA. Acetyl-CoA:acetyl-CoA C-acetyltransferase, encoded by CLAU_0409.
- Acetyl-CoA + Acetoacetate <=> Acetate + Acetoacetyl-CoA. Acetoacetyl-CoA:acetate CoA-transferase, no gene assigned.

1,3-dimethylbenzene degradation to 3-methylbenzoate
- NAD + 3-methylbenzylalcohol => H+ + NADH + m-Tolualdehyde. Benzyl alcohol dehydrogenase, encoded by CLAU_3619.

1,4-dimethylbenzene degradation to 4-methylbenzoate
- NAD + 4-Tolylcarbinol => H+ + NADH + p-Tolualdehyde. 4-Methylbenzyl alcohol:NAD+ oxidoreductase, encoded by CLAU_3619.

arsenate detoxification I (glutaredoxin)
- S-Adenosyl-L-methionine + Arsenite => H+ + S-Adenosyl-homocysteine + Methylarsonate. S-adenosyl-L-methionine:arsenite As-methyltransferase, encoded by CLAU_3569.
- S-Adenosyl-L-methionine + Methylarsonite => 2 H+ + S-Adenosyl-homocysteine + Cacodylate. S-adenosyl-L-methionine:methylarsonite As-methyltransferase, encoded by CLAU_3569.

noradrenaline and adrenaline degradation
- NAD + 3,4-Dihydroxyphenylethyleneglycol => H+ + NADH + 3,4-Dihydroxymandelaldehyde. 3,4-Dihydroxyphenylethyleneglycol:NAD+ oxidoreductase, encoded by CLAU_0030 or CLAU_1040 or CLAU_1460 or CLAU_1764 or CLAU_1766 or CLAU_1794 or CLAU_2382 or CLAU_3196 or CLAU_3514 or CLAU_3655 or CLAU_3656 or CLAU_3861.
- NAD + 3-Methoxy-4-hydroxyphenylethyleneglycol <=> H+ + NADH + 3-Methoxy-4-hydroxyphenylglycolaldehyde. 3,4-dihydroxyphenylglycol dehydrogenase, encoded by CLAU_0030 or CLAU_1040 or CLAU_1460 or CLAU_1764 or CLAU_1766 or CLAU_1794 or CLAU_2382 or CLAU_3196 or CLAU_3514 or CLAU_3655 or CLAU_3656 or CLAU_3861.

NADH repair
- H2O + NADH <=> (6R)-6-beta-hydroxy-1,4,5,6-tetrahydronicotinamide-adenine dinucleotide. RXN-12754, no gene assigned.
- H2O + NADH <=> (6S)-6-beta-Hydroxy-1,4,5,6-tetrahydronicotinamide-adenine dinucleotide. RXN-12753, no gene assigned.

UDP-alpha-D-galacturonate biosynthesis II (from D-galacturonate)
- alpha-D-galactopyranuronate <=> D-Galacturonate. RXN-14753, no gene assigned.

L-arginine biosynthesis II (acetyl cycle)
- L-Glutamate + N-Acetylornithine <=> Ornithine + N-Acetyl-L-glutamate. N2-Acetyl-L-ornithine:L-glutamate N-acetyltransferase, encoded by CLAU_0231.

ethylene biosynthesis I (plants)
- H2O + ATP + L-Methionine <=> Phosphate + PPi + S-Adenosyl-L-methionine. ATP:L-methione S-adenosyltransferase, encoded by CLAU_0401 or CLAU_2300.

superpathway of cytosolic glycolysis (plants), pyruvate dehydrogenase and TCA cycle
- NAD + D-threo-Isocitric acid => CO2 + 2-Oxoglutarate + NADH. Beta-ketoglutaric-isocitric carboxylase, encoded by CLAU_2676.

L-lysine biosynthesis VI
- 2-Oxoglutarate + LL-2,6-Diaminopimelate <=> H+ + H2O + L-Glutamate + tetrahydrodipicolinate. LL-2,6-diaminoheptanedioate:2-oxoglutarate aminotransferase, encoded by CLAU_3424.

L-serine biosynthesis II
- Pyruvate + L-Serine <=> L-Alanine + Hydroxypyruvate. L-Serine:pyruvate aminotransferase, encoded by CLAU_2170.

nucleoside and nucleotide degradation (archaea)
- Phosphate + Guanosine <=> Ribose 1-phosphate + Guanine. guanosine:orthophosphate ribosyltransferase, encoded by CLAU_0153.
- Phosphate + Uridine <=> Uracil + Ribose 1-phosphate. Uridine:orthophosphate ribosyltransferase, encoded by CLAU_3832.

menaquinol-4 biosynthesis II
- H+ + NADH + Menadione => NAD + Menadiol. NADH dehydrogenase (quinone), no gene assigned.

salinosporamide A biosynthesis
- Phosphate + 5'-CHLORO-5'-DEOXYADENOSINE => Adenine + 5'-CIRP. chloro-purine nucleoside phosphorylase, encoded by CLAU_0153.

anhydromuropeptides recycling II
- H2O + GlcNAc-1,6-anhMurNAc-L-Ala-gamma-D-Glu-DAP-D-Ala <=> L-Ala-gamma-D-Glu-DAP-D-Ala + N-acetyl-beta-D-glucosamine(anhydrous)-N-acetylmuramate. N-acetylmuramic acid L-alanine amidase, encoded by CLAU_1612 or CLAU_1864 or CLAU_1719 or CLAU_1843 or CLAU_2235 or CLAU_2489.
- H2O + L-Ala-gamma-D-Glu-DAP-D-Ala => D-Alanine + L-Ala-D-Glu-meso-A2pm. L-lysyl-D-alanine carboxypeptidase, encoded by CLAU_2186.

L-valine degradation II
- NAD + Isobutyl alcohol <=> H+ + NADH + 2-methylpropionaldehyde. RXN-7657, encoded by CLAU_0030 or CLAU_1040 or CLAU_1460 or CLAU_1764 or CLAU_1766 or CLAU_1794 or CLAU_2382 or CLAU_3196 or CLAU_3514 or CLAU_3655 or CLAU_3656 or CLAU_3861.

canavanine degradation
- H2O + Canavanine => H+ + Urea + Canaline. RXN-34, encoded by CLAU_0279.

octane oxidation
- ATP + CoA + octanoate => PPi + AMP + Octanoyl-CoA. fatty-acid--CoA ligase (octanoate), peroxisomal, encoded by CLAU_1737.

Streptomycin biosynthesis
- L-Glutamine + 2-Inosose => 2-Oxoglutaramate + scyllo-Inosamine. L-Glutamine:2,4,6/3,5-pentahydroxycyclohexanone aminotransferase, encoded by CLAU_0734.

C4 photosynthetic carbon assimilation cycle, NADP-ME type
- Phosphate + ATP + Pyruvate => H+ + PPi + AMP + Phosphoenolpyruvate. ATP:pyruvate,orthophosphate phosphotransferase, encoded by CLAU_2829.

icosapentaenoate biosynthesis II (6-desaturase, mammals)
- ATP + CoA + Linolenate => PPi + AMP + alpha-Linolenoyl-CoA. LINOLENOYL-RXN, encoded by CLAU_1737.

superpathway of NAD biosynthesis in eukaryotes
- H2O + ATP + Niacin + PRPP => Nicotinate ribonucleotide + Phosphate + PPi + ADP. Nicotinate D-ribonucleotide:pyrophosphate phosphoribosyltransferase, encoded by CLAU_3342.

sucrose degradation V (sucrose alpha-glucosidase)
- D-fructose-1-phosphate => Glycerone-phosphate + D-Glyceraldehyde. D-Fructose 1-phosphate D-glyceraldehyde-3-phosphate-lyase, encoded by CLAU_2322.

toluene degradation IV (aerobic) (via catechol)
- NAD + Phenylcarbinol => H+ + NADH + Benzaldehyde. Benzyl alcohol:NAD+ oxidoreductase, encoded by CLAU_3619.

thymine degradation
- H+ + NADPH + Thymine => NADP + Dihydrothymine. 5,6-Dihydrothymine:NADP+ oxidoreductase, encoded by CLAU_1454.
- H2O + Dihydrothymine <=> H+ + 3-Ureidoisobutyrate. 5,6-Dihydrothymine amidohydrolase, no gene assigned.

L-threonine biosynthesis
- ATP + L-Homoserine <=> H+ + ADP + O-Phospho-L-homoserine. ATP:L-homoserine O-phosphotransferase, encoded by CLAU_2730.
- H2O + O-Phospho-L-homoserine <=> L-Threonine + Phosphate. O-Phospho-L-homoserine phospho-lyase (adding water), encoded by CLAU_1179 or CLAU_1834.

L-cysteine biosynthesis I
- Acetyl-CoA + L-Serine <=> CoA + O-Acetyl-L-serine. serine O-acetyltransferase, encoded by CLAU_1728.
- O-Acetyl-L-serine + H2S <=> H+ + Acetate + L-Cysteine. O3-Acetyl-L-serine acetate-lyase (adding hydrogen sulfide), no gene assigned.

ethanol degradation IV
- H2O2 + Ethanol => 2 H2O + Acetaldehyde. RXN66-1, no gene assigned.

Phenylalanine metabolism
- L-Glutamate + Phenylpyruvate <=> 2-Oxoglutarate + L-Phenylalanine. L-Phenylalanine:2-oxoglutarate aminotransferase, no gene assigned.
- Phenylpyruvate <=> enol-Phenylpyruvate. Phenylpyruvate keto-enol-isomerase, no gene assigned.

4-chlorocatechol degradation
- 2-Chloro-5-oxo-2,5-dihydrofuran-2-acetate <=> H+ + Cl- + 4-Carboxymethylenebut-2-en-4-olide. rxn06711, no gene assigned.
- 2-Chloro-5-oxo-2,5-dihydrofuran-2-acetate <=> H+ + 3-Chloro-cis,cis-muconate. 2-Chloro-2,5-dihydro-5-oxofuran-2-acetate lyase (decyclizing), encoded by CLAU_3644.

phytol degradation
- NAD + Phytol => H+ + NADH + 2E-phytenal. phytol dehydrogenase, encoded by CLAU_0030 or CLAU_1040 or CLAU_1460 or CLAU_1764 or CLAU_1766 or CLAU_1794 or CLAU_2382 or CLAU_3196 or CLAU_3514 or CLAU_3655 or CLAU_3656 or CLAU_3861.
- ATP + CoA + (E)-3,7,11,15-tetramethylhexadec-2-enoic acid => PPi + AMP + E-phytenoyl-CoA. phytenoyl-CoA synthetase, encoded by CLAU_1737.

flavin biosynthesis III (fungi)
- 3 H2O + GTP <=> 2 H+ + PPi + Formate + 2,5-Diamino-6-(5'-phosphoribosylamino)-4-pyrimidineone. GTP 7,8-8,9-dihydrolase (pyrophosphate-forming), no gene assigned.

thiamine diphosphate biosynthesis I (E. coli)
- 2 H+ + (2R,5Z)-4-methyl-5-[2-(phosphonatooxy)ethylidene]-2,5-dihydro-1,3-thiazole-2-carboxylate + 4-Amino-2-methyl-5-diphosphomethylpyrimidine <=> PPi + CO2 + Thiamine phosphate. thiamin phosphate synthase, no gene assigned.

canavanine biosynthesis
- ATP + L-Aspartate + O-(carbamoylamino)-L-homoserine => H+ + PPi + AMP + canavaninosuccinate. RXN-10, encoded by CLAU_2683.
- canavaninosuccinate => Fumarate + Canavanine. RXN-22, encoded by CLAU_2684.

Vitamin B6 metabolism
- H+ + 2-Amino-3-oxo-4-phosphonooxybutyrate <=> CO2 + 3-Amino-2-oxopropyl phosphate. rxn05116, no gene assigned.

phosphinothricin tripeptide biosynthesis
- Carboxyphosphonoenolpyruvate <=> Carboxyphosphonopyruvate. 1-carboxyvinyl carboxyphosphonate phosphorylmutase, encoded by CLAU_2448.
- H+ + Carboxyphosphonopyruvate => CO2 + (Hydroxyphosphinyl)pyruvate. carboxyphosphonopyruvate carboxy-lyase, encoded by CLAU_2448.

peptidoglycan cross-bridge biosynthesis II (E. faecium)
- NH3 + ATP + N-acetylmuramoyl-L-alanyl-D-isoglutaminyl-N-(beta-D-asparatyl)-L-lysyl-D-alanyl-D-alanine-diphosphoundecaprenyl-N-acetylglucosamine => H+ + PPi + AMP + N-acetylmuramoyl-L-alanyl-D-isoglutaminyl-N-(beta-D-asparaginyl)-L-lysyl-D-alanyl-D-alanine-diphosphoundecaprenyl-N-acetylglucosamine. RXN-11338, encoded by CLAU_2557.

hypoglycin biosynthesis
- GSH + L-Hypoglycin => Hypoglycine B + Cys-Gly. RXN-9157, encoded by CLAU_3943.

nitrogen fixation I (ferredoxin)
- 16 H2O + 16 ATP + N2 + 8 Reduced-2-4Fe-4S-Ferredoxins => 6 H+ + 2 NH3 + 16 Phosphate + 16 ADP + H2 + 8 Oxidized-2-4Fe-4S-Ferredoxins. NITROGENASE-RXN, encoded by (CLAU_0397 and CLAU_0398 and CLAU_0399) or (CLAU_2502 and CLAU_2505 and CLAU_2506).

UREA CYCLE
- NH3 + 2 ATP + H2CO3 => 2 H+ + Phosphate + 2 ADP + Carbamoylphosphate. rxn07456, encoded by (CLAU_0567 and CLAU_0568) or (CLAU_2444 and CLAU_2445).

L-isoleucine biosynthesis II
- H2O + Pyruvate + Acetyl-CoA => H+ + CoA + D-Citramalate. rxn05109, encoded by CLAU_2674.
- D-Citramalate <=> H2O + Citraconate. (R)-2-Methylmalate hydro-lyase, encoded by CLAU_2920.

Glycine, serine and threonine metabolism
- L-Serine => NH3 + Pyruvate. L-serine ammonia-lyase, encoded by (CLAU_1186 and CLAU_1187) or CLAU_0064.
- L-Serine + Indoleglycerol phosphate => H2O + Glyceraldehyde3-phosphate + L-Tryptophan. L-Serine hydro-lyase (adding indoleglycerol-phosphate), encoded by CLAU_3616 and CLAU_3617.

alliin metabolism
- H+ + H2O + Dehydroalanine <=> NH3 + Pyruvate. 2-Aminoacrylate aminohydrolase, no gene assigned.

UMP biosynthesis III
- NAD + S-Dihydroorotate => H+ + NADH + Orotate. (S)-Dihydroorotate:(acceptor) oxidoreductase, encoded by CLAU_1438.

D-gluconate degradation
- ATP + GLCN => H+ + ADP + 6-Phospho-D-gluconate. ATP:D-Gluconate 6-phosphotransferase, encoded by CLAU_3169.

succinoglycan biosynthesis
- UDP-D-galactopyranose + (2Z,6Z,10Z,14Z,18Z,22Z,26Z,30Z,34E,38E)-3,7,11,15,19,23,27,31,35,39,43-undecamethyltetratetraconta-2,6,10,14,18,22,26,30,34,38,42-undecaen-1-yl phosphate => UMP + alpha-D-Galactosyl-diphosphoundecaprenol. UDP galactose:undecaprenyl-phosphate galactose phosphotransferase, no gene assigned.

10-trans-heptadecenoyl-CoA degradation (reductase-dependent, yeast)
- H+ + NADPH + (2E, 4E)-undeca-2,4-dienoyl-CoA => NADP + (3E)-undec-3-enoyl-CoA. RXN-14790, no gene assigned.

autoinducer AI-2 biosynthesis II (Vibrio)
- 4-5-dihydroxy-2-3-pentanedione <=> (2S,4S)-2-methyl-2,4-dihydroxydihydrofuran-3-one. RXN-10016, no gene assigned.
- H2O + (2S,4S)-2-methyl-2,4-dihydroxydihydrofuran-3-one <=> (2S,4S)-2-methyl-2,3,3,4-tetrahydroxytetrahydrofuran. RXN-10018, no gene assigned.

autoinducer AI-2 biosynthesis I
- 4-5-dihydroxy-2-3-pentanedione <=> (2R,4S)-2,4-dihydroxy-2-methyldihydrofuran-3(2H)-one. RXN-10015, no gene assigned.
- H2O + (2R,4S)-2,4-dihydroxy-2-methyldihydrofuran-3(2H)-one <=> (2R,4S)-2-METHYL-2,3,3,4-TETRAHYDROXYTETRAHYDROFURAN. RXN-10017, no gene assigned.

glycine biosynthesis III
- L-Alanine + Glyoxalate <=> Pyruvate + Glycine. L-Alanine:glyoxylate aminotransferase, encoded by CLAU_2157.

L-arginine degradation IV (arginine decarboxylase/agmatine deiminase pathway)
- H+ + L-Arginine <=> CO2 + Agmatine. L-Arginine carboxy-lyase, encoded by CLAU_1282 or CLAU_2189.
- H2O + Agmatine <=> NH3 + N-Carbamoylputrescine. Agmatine iminohydrolase, encoded by CLAU_2024.

heptaprenyl diphosphate biosynthesis
- 4 Isopentenyldiphosphate + Farnesyldiphosphate => 4 PPi + all-trans-Heptaprenyl diphosphate. (2E,6E)-farnesyl-diphosphate:isopentenyl-diphosphate farnesyltranstransferase (adding 4 isopentenyl units), encoded by CLAU_3150.

adenosylcobalamin salvage from cobalamin
- ATP + Cbl <=> Triphosphate + Calomide. ATP:cob(I)alamin Co-beta-adenosyltransferase, encoded by CLAU_1071.

inosine 5'-phosphate degradation
- Phosphate + Xanthosine => XAN + Ribose 1-phosphate. Xanthosine:orthophosphate ribosyltransferase, encoded by CLAU_0153.

thiamine salvage II
- ATP + 4-Methyl-5--2-hydroxyethyl-thiazole => H+ + ADP + 4-Methyl-5--2-phosphoethyl-thiazole. ATP:4-methyl-5-(2-hydroxyethyl)-thiazole 2-phosphotransferase, no gene assigned.
- H+ + 4-Amino-2-methyl-5-diphosphomethylpyrimidine + 4-Methyl-5--2-phosphoethyl-thiazole => PPi + Thiamine phosphate. 2-Methyl-4-amino-5-hydroxymethylpyrimidine-diphosphate:4-methyl-5-, no gene assigned.

L-citrulline biosynthesis
- H2O + L-Glutamine => NH3 + L-Glutamate. L-Glutamine amidohydrolase, encoded by CLAU_2445 or CLAU_2557 or CLAU_0429 or CLAU_0567 or CLAU_0568 or CLAU_0727 or CLAU_1529 or CLAU_1539 or CLAU_1757 or CLAU_1758 or CLAU_2267 or CLAU_2444 or CLAU_3758 or CLAU_3787.

incomplete reductive TCA cycle
- ATP + Pyruvate + H2CO3 => H+ + Phosphate + ADP + Oxaloacetate. Pyruvate:carbon-dioxide ligase (ADP-forming), no gene assigned.